A KEGG organism pathway
Organism: Microbulbifer sp. CNSA002 (Prokaryotes > Bacteria > other Gammaproteobacteria > Microbulbifer)
Projected from a reference pathway through KEGG orthologs, so not all of it need apply to this organism.
Only part of this genome's gene assignments is listed here.

Reaction sequence 1
1. UMP <=> UDP. ATP + UMP <=> ADP + UDP (R00158, EC 2.7.4.22). Catalysed by uridylate kinase: pyrH (ACG1BZ_16745).
2. UDP <=> UTP. ATP + UDP <=> ADP + UTP (R00156, EC 2.7.4.6). Catalysed by nucleoside-diphosphate kinase: ndk (ACG1BZ_04530).
3. UTP => CTP. ATP + UTP + Ammonia <=> ADP + Orthophosphate + CTP (R00571, EC 6.3.4.2). Catalysed by CTP synthase: ACG1BZ_06385. Alternatively: ATP + UTP + L-Glutamine + H2O <=> ADP + Orthophosphate + CTP + L-Glutamate (R00573, EC 6.3.4.2). Catalysed by CTP synthase: ACG1BZ_06385.
4. CTP <=> CDP. ATP + CDP <=> ADP + CTP (R00570, EC 2.7.4.6). Catalysed by nucleoside-diphosphate kinase: ndk.

Reaction sequence 2
1. ADP => dADP. dADP + Thioredoxin disulfide + H2O <=> Thioredoxin + ADP (R02017, EC 1.17.4.1). Catalysed by ribonucleoside-diphosphate reductase alpha chain: ACG1BZ_17605; ribonucleoside-diphosphate reductase beta chain: ACG1BZ_17610.
2. dADP => dATP. ATP + dADP <=> ADP + dATP (R01137, EC 2.7.4.6). Catalysed by nucleoside-diphosphate kinase: ndk.
3. New starting compound: GDP => dGDP. dGDP + Thioredoxin disulfide + H2O <=> GDP + Thioredoxin (R02019, EC 1.17.4.1). Catalysed by ribonucleoside-diphosphate reductase alpha chain: ACG1BZ_17605; ribonucleoside-diphosphate reductase beta chain: ACG1BZ_17610.
4. dGDP => dGTP. ATP + dGDP <=> ADP + dGTP (R01857, EC 2.7.4.6). Catalysed by nucleoside-diphosphate kinase: ndk.
5. New starting compound: CDP => dCDP. dCDP + Thioredoxin disulfide + H2O <=> Thioredoxin + CDP (R02024, EC 1.17.4.1). Catalysed by ribonucleoside-diphosphate reductase alpha chain: ACG1BZ_17605; ribonucleoside-diphosphate reductase beta chain: ACG1BZ_17610.
6. dCDP <=> dCTP. ATP + dCDP <=> ADP + dCTP (R02326, EC 2.7.4.6). Catalysed by nucleoside-diphosphate kinase: ndk.
7. New starting compound: UDP => dUDP. dUDP + Thioredoxin disulfide + H2O <=> Thioredoxin + UDP (R02018, EC 1.17.4.1). Catalysed by ribonucleoside-diphosphate reductase alpha chain: ACG1BZ_17605; ribonucleoside-diphosphate reductase beta chain: ACG1BZ_17610.
8. dUDP <=> dUTP. ATP + dUDP <=> ADP + dUTP (R02331, EC 2.7.4.6). Catalysed by nucleoside-diphosphate kinase: ndk.

Reaction sequence 3
1. L-Glutamine => Carbamoyl phosphate. 2 ATP + L-Glutamine + HCO3- + H2O <=> 2 ADP + Orthophosphate + L-Glutamate + Carbamoyl phosphate (R00575, EC 6.3.5.5). Catalysed by carbamoyl-phosphate synthase large subunit: carB (ACG1BZ_19535); carbamoyl-phosphate synthase small subunit: carA (ACG1BZ_19540).
2. Carbamoyl phosphate => N-Carbamoyl-L-aspartate. Carbamoyl phosphate + L-Aspartate <=> Orthophosphate + N-Carbamoyl-L-aspartate (R01397, EC 2.1.3.2). Catalysed by aspartate carbamoyltransferase catalytic subunit: ACG1BZ_04405, ACG1BZ_13375.
3. N-Carbamoyl-L-aspartate <=> (S)-Dihydroorotate. (S)-Dihydroorotate + H2O <=> N-Carbamoyl-L-aspartate (R01993, EC 3.5.2.3). Catalysed by dihydroorotase: pyrC (ACG1BZ_05305).
4. (S)-Dihydroorotate <=> Orotate. (S)-Dihydroorotate + Quinone <=> Orotate + Hydroquinone (R01868, EC 1.3.5.2). Catalysed by dihydroorotate dehydrogenase: ACG1BZ_14555.
5. Orotate + 5-Phospho-alpha-D-ribose 1-diphosphate <=> Orotidine 5'-phosphate. Orotidine 5'-phosphate + Diphosphate <=> Orotate + 5-Phospho-alpha-D-ribose 1-diphosphate (R01870, EC 2.4.2.10). Catalysed by orotate phosphoribosyltransferase: pyrE (ACG1BZ_22900).
6. Orotidine 5'-phosphate => UMP. Orotidine 5'-phosphate <=> UMP + CO2 (R00965, EC 4.1.1.23). Catalysed by orotidine-5'-phosphate decarboxylase: pyrF (ACG1BZ_15875).

Reaction sequence 4 (genes listed for only part of it)
1. UDP => dUDP. Reaction R02018 (ACG1BZ_17605, ACG1BZ_17610), as in step 7 of reaction sequence 2.
2. dUDP <=> dUTP. Reaction R02331 (ndk), as in step 8 of reaction sequence 2.
3. dUTP => dUMP. Reaction R02100.
4. dUMP => dTMP. dUMP + 5,10-Methylenetetrahydrofolate <=> Dihydrofolate + dTMP (R02101, EC 2.1.1.45). Catalysed by thymidylate synthase: ACG1BZ_21270.
5. dTMP => dTDP. ATP + dTMP <=> ADP + dTDP (R02094, EC 2.7.4.9). Catalysed by dTMP kinase: tmk (ACG1BZ_13570).
6. dTDP <=> dTTP. ATP + dTDP <=> ADP + dTTP (R02093, EC 2.7.4.6). Catalysed by nucleoside-diphosphate kinase: ndk.

Further reactions
* 3-Ureidopropionate => beta-Alanine. 3-Ureidopropionate + H2O <=> beta-Alanine + CO2 + Ammonia (R00905, EC 3.5.1.6). Catalysed by beta-ureidopropionase / N-carbamoyl-L-amino-acid hydrolase: ACG1BZ_03255.
* (R)-3-Ureidoisobutyrate => (R)-3-Amino-2-methylpropanoate. (R)-3-Ureidoisobutyrate + H2O <=> (R)-3-Amino-2-methylpropanoate + CO2 + Ammonia (R04666, EC 3.5.1.6). Catalysed by beta-ureidopropionase / N-carbamoyl-L-amino-acid hydrolase: ACG1BZ_03255.
* UMP => Uridine. UMP + H2O <=> Uridine + Orthophosphate (R00963, EC 3.1.3.5). Catalysed by 5'-nucleotidase: ACG1BZ_13490.
* dUMP => dUDP. ATP + dUMP <=> ADP + dUDP (R02098, EC 2.7.4.9). Catalysed by dTMP kinase: tmk.
* dUMP => Deoxyuridine. dUMP + H2O <=> Deoxyuridine + Orthophosphate (R02102, EC 3.1.3.5). Catalysed by 5'-nucleotidase: ACG1BZ_13490.
* dTMP => Thymidine. dTMP + H2O <=> Thymidine + Orthophosphate (R01569, EC 3.1.3.5). Catalysed by 5'-nucleotidase: ACG1BZ_13490.
* dTTP => dTMP. dTTP + H2O <=> dTMP + Diphosphate (R11323, EC 3.6.1.9). Catalysed by nucleoside triphosphate diphosphatase: mazG (ACG1BZ_16260).
* UTP => UMP. UTP + H2O <=> UMP + Diphosphate (R00662, EC 3.6.1.9). Catalysed by nucleoside triphosphate diphosphatase: mazG.
* CTP => CMP. CTP + H2O <=> CMP + Diphosphate (R00515, EC 3.6.1.9). Catalysed by nucleoside triphosphate diphosphatase: mazG.
* Cytosine => Uracil. Cytosine + H2O <=> Uracil + Ammonia (R00974, EC 3.5.4.1). Catalysed by cytosine/creatinine deaminase: ACG1BZ_19640.
* CMP => Cytidine. CMP + H2O <=> Cytidine + Orthophosphate (R00511, EC 3.1.3.5). Catalysed by 5'-nucleotidase: ACG1BZ_13490.
* CMP <=> CDP. ATP + CMP <=> ADP + CDP (R00512, EC 2.7.4.25). Catalysed by CMP/dCMP kinase: cmk (ACG1BZ_15900).
* dCMP => Deoxycytidine. dCMP + H2O <=> Deoxycytidine + Orthophosphate (R01664, EC 3.1.3.5). Catalysed by 5'-nucleotidase: ACG1BZ_13490.
* dCMP <=> dCDP. ATP + dCMP <=> ADP + dCDP (R01665, EC 2.7.4.25). Catalysed by CMP/dCMP kinase: cmk.
* 2'-Deoxy-5-hydroxymethylcytidine-5'-diphosphate => 2'-Deoxy-5-hydroxymethylcytidine-5'-triphosphate. 2'-Deoxy-5-hydroxymethylcytidine-5'-diphosphate + ATP <=> 2'-Deoxy-5-hydroxymethylcytidine-5'-triphosphate + ADP (R00139, EC 2.7.4.6). Catalysed by nucleoside-diphosphate kinase: ndk.
* dCTP => dUTP. dCTP + H2O <=> dUTP + Ammonia (R02325, EC 3.5.4.13). Catalysed by dCTP deaminase: dcd (ACG1BZ_17855).
* 5-Methylcytosine => Thymine. 5-Methylcytosine + H2O <=> Thymine + Ammonia (R01411, EC 3.5.4.1). Catalysed by cytosine/creatinine deaminase: ACG1BZ_19640.

Name of this pathway: Pyrimidine metabolism - Microbulbifer sp. CNSA002
KEGG pathway mcns00240
Class: Metabolism > Nucleotide metabolism

Modules complete in this genome
* Pyrimidine ribonucleotide biosynthesis, UMP => UDP/UTP,CDP/CTP (M00052)
* Deoxyribonucleotide biosynthesis, ADP/GDP/CDP/UDP => dATP/dGTP/dCTP/dUTP (M00053)
